One subsystem of Path2Models BMID000000140874, a genome-scale metabolic model of Streptococcus pyogenes serotype M49 (strain NZ131): 1 reaction and 2 genes.
The model assigns no subsystems; reactions are grouped by the KEGG pathway of their KEGG reaction, so a group may be only a fragment of its pathway. Arrows are two-way because the pipeline did not curate directions.

- 2-oxoglutarate + L-phenylalanine <=> keto-phenylpyruvate + L-glutamate in the intracellular. L-Phenylalanine:2-oxoglutarate aminotransferase (EC 2.6.1.1, 2.6.1.24, 2.6.1.42, 2.6.1.5, 2.6.1.57, 2.6.1.58, 2.6.1.60, 2.6.1.7, 2.6.1.9), encoded by MetaCyc_GC4Q_744_MONOMER or MetaCyc_GC4Q_1561_MONOMER. KEGG R00694.

Genes: MetaCyc_GC4Q_744_MONOMER, MetaCyc_GC4Q_1561_MONOMER

Subsystem: Tropane, piperidine and pyridine alkaloid biosynthesis